Cardiolipin Biosynthesis CL(a-13:0/i-14:0/i-21:0/i-24:0)[rac] (SMP0389748)

Organism: Homo sapiens
Category: Metabolite Pathway / Metabolic

Summary
Cardiolipin (CL) is an important component of the inner mitochondrial membrane where it constitutes about 20% of the total lipid composition. It is essential for the optimal function of numerous enzymes that are involved in mitochondrial energy metabolism (Wikipedia). Cardiolipin biosynthesis occurs mainly in the mitochondria, but there also exists an alternative synthesis route for CDP-diacylglycerol that takes place in the endoplasmic reticulum. This second route may supplement this pathway. All membrane-localized enzymes are coloured dark green in the image. First, dihydroxyacetone phosphate (or glycerone phosphate) from glycolysis is used by the cytosolic enzyme glycerol-3-phosphate dehydrogenase [NAD(+)] to synthesize sn-glycerol 3-phosphate. Second, the mitochondrial outer membrane enzyme glycerol-3-phosphate acyltransferase esterifies an acyl-group to the sn-1 position of sn-glycerol 3-phosphate to form 1-acyl-sn-glycerol 3-phosphate (lysophosphatidic acid or LPA). Third, the enzyme 1-acyl-sn-glycerol-3-phosphate acyltransferase converts LPA into phosphatidic acid (PA or 1,2-diacyl-sn-glycerol 3-phosphate) by esterifying an acyl-group to the sn-2 position of the glycerol backbone. PA is then transferred to the inner mitochondrial membrane to continue cardiolipin synthesis. Fourth, magnesium-dependent phosphatidate cytidylyltransferase catalyzes the conversion of PA into CDP-diacylglycerol. Fifth, CDP-diacylglycerol--glycerol-3-phosphate 3-phosphatidyltransferase synthesizes phosphatidylglycerophosphate (PGP). Sixth, phosphatidylglycerophosphatase and protein-tyrosine phosphatase dephosphorylates PGP to form phosphatidylglycerol (PG). Last, cardiolipin synthase catalyzes the synthesis of cardiolipin by transferring a phosphatidyl group from a second CDP-diacylglycerol to PG. It requires a divalent metal cation cofactor.

References
PMID 16678169, PMID 21173190, PMID 22409430, PMID 18238778, PMID 16460752, PMID 24549054, PMID 7772607, PMID 14702039, PMID 17974005